iIA409_La_W_Cu_mxalafor_bd_faeii_unbd (mkulyashov/20ZR_CS_GSM_model_mSystems): Cysteine Metabolism
Organism: an organism or community that the file does not name
6 reactions and 10 genes.
The model file names no subsystems; reactions are grouped by the subsystem or pathway that their identifiers have in BiGG, VMH, KEGG or MetaCyc, so a group may be only a fragment of its pathway.

reaction | equation | compartment | EC | gene rule | PMID
ADSK: adenylyl-sulfate kinase | ATP + adenosine 5'-phosphosulfate → H+ + ADP + phosphoadenosine-5'-phosphosulfate | cytosol | 2.7.1.25 | MEALZ_2757 or MEALZ_2866 | -
PAPSR: phosphoadenylyl-sulfate reductase (thioredoxin) | phosphoadenosine-5'-phosphosulfate + a reduced thioredoxin → 2 H+ + sulfite + an oxidized thioredoxin + adenosine 3',5'-bisphosphate | cytosol | 1.8.4.8 | MEALZ_2786 or (MEALZ_3806 and MEALZ_3288) | -
BPNT: 3',5'-bisphosphate nucleotidase | H2O + adenosine 3',5'-bisphosphate → phosphate + AMP | cytosol | 3.1.3.7, 3.1.3.97 | MEALZ_0947 | -
SULR: sulfite reductase  nadph | 5 H+ + 3 NADPH + sulfite → 3 H2O + 3 NADP+ + hydrogen sulfide | cytosol | 1.8.1.2 | (MEALZ_2969 and MEALZ_3806) or MEALZ_3288 | -
CYSS: cysteine synthase | hydrogen sulfide + O-acetyl-L-serine → H+ + acetate + L-cysteine | cytosol | 2.5.1.47, 2.5.1.65 | MEALZ_2249 or MEALZ_2402 | -
SERAT: serine acetyltransferase | acetyl-CoA + L-serine → CoA + O-acetyl-L-serine | cytosol | 2.3.1.30 | MEALZ_2771 | -